Degradation of aromatic compounds - Bradyrhizobium brasilense CB627
KEGG pathway bbra01220
Organism: Bradyrhizobium brasilense CB627 (Prokaryotes > Bacteria > Alphaproteobacteria > Bradyrhizobium)
Derived from the reference map by orthology, which does not show that the pathway is active here.
Class: Pathway map

Microorganisms are known to be capable of degrading diverse chemical substances including man-made chemicals in the environment that are mostly aromatic compounds. This diagram illustrates combination patterns of reaction modules for biodegradation of aromatic compounds, consisting of three main types of ring dihydroxylation modules, followed by meta- or ortho-cleavage modules, together with an optional preprocessing module for converting methyl group to carboxyl group on the aromatic ring.

Catechol ortho-cleavage, catechol => 3-oxoadipate (module M00568, complete in this genome):
1. Catechol => cis,cis-Muconate. Catechol + Oxygen <=> cis,cis-Muconate (R00817, EC 1.13.11.1). Catalysed by catechol 1,2-dioxygenase: QA636_26980.
2. cis,cis-Muconate <=> (S)-5-Oxo-2,5-dihydrofuran-2-acetate (R06989, EC 5.5.1.1). Catalysed by muconate cycloisomerase: QA636_26985.
3. (S)-5-Oxo-2,5-dihydrofuran-2-acetate <=> 2-Oxo-2,3-dihydrofuran-5-acetate (R06990, EC 5.3.3.4). Catalysed by muconolactone D-isomerase: catC (QA636_26960).
4. 2-Oxo-2,3-dihydrofuran-5-acetate => 3-Oxoadipate. 2-Oxo-2,3-dihydrofuran-5-acetate + H2O <=> 3-Oxoadipate (R02991, EC 3.1.1.24). Catalysed by 3-oxoadipate enol-lactonase: QA636_15305, pcaD (QA636_17700), QA636_24425.

Further reactions:
- Catechol => 2-Hydroxymuconate semialdehyde. Catechol + Oxygen <=> 2-Hydroxymuconate semialdehyde (R00816, EC 1.13.11.2). Catalysed by catechol 2,3-dioxygenase: QA636_03455.
- 2-Hydroxymuconate <=> gamma-Oxalocrotonate (R03966, EC 5.3.2.6). Catalysed by 4-oxalocrotonate tautomerase: QA636_16920, QA636_19920, QA636_21265, QA636_36960.
- 4-Methylcatechol => 2-Hydroxy-5-methyl-cis,cis-muconic semialdehyde. 4-Methylcatechol + Oxygen <=> 2-Hydroxy-5-methyl-cis,cis-muconic semialdehyde (R05295, EC 1.13.11.2). Catalysed by catechol 2,3-dioxygenase: QA636_03455.
- 2-Hydroxy-5-methyl-cis,cis-muconate <=> 2-Oxo-5-methyl-cis-muconate (R05389, EC 5.3.2.6). Catalysed by 4-oxalocrotonate tautomerase: QA636_16920, QA636_19920, QA636_21265, QA636_36960.
- trans-Cinnamate => cis-3-(3-Carboxyethenyl)-3,5-cyclohexadiene-1,2-diol. trans-Cinnamate + Oxygen + NADH + H+ <=> cis-3-(3-Carboxyethenyl)-3,5-cyclohexadiene-1,2-diol + NAD+ (R06783, EC 1.14.12.19). Catalysed by 3-phenylpropionate/trans-cinnamate dioxygenase ferredoxin reductase component: QA636_07305, QA636_31210.
- trans-3-Hydroxycinnamate => trans-2,3-Dihydroxycinnamate. trans-3-Hydroxycinnamate + Oxygen + NADH + H+ <=> trans-2,3-Dihydroxycinnamate + H2O + NAD+ (R06787, EC 1.14.13.127). Catalysed by 3-(3-hydroxy-phenyl)propionate hydroxylase: QA636_02660, QA636_09150.
- Benzoate => (1R,6S)-1,6-Dihydroxycyclohexa-2,4-diene-1-carboxylate. Benzoate + NADH + H+ + Oxygen <=> (1R,6S)-1,6-Dihydroxycyclohexa-2,4-diene-1-carboxylate + NAD+ (R05621, EC 1.14.12.10). Catalysed by benzoate/toluate 1,2-dioxygenase subunit alpha: QA636_11270; benzoate/toluate 1,2-dioxygenase subunit beta: QA636_11265.
- Toluate => cis-1,2-Dihydroxy-4-methylcyclohexa-3,5-diene-1-carboxylate. Toluate + Oxygen + NADH + H+ <=> cis-1,2-Dihydroxy-4-methylcyclohexa-3,5-diene-1-carboxylate + NAD+ (R05290, EC 1.14.12.-). Catalysed by benzoate/toluate 1,2-dioxygenase subunit alpha: QA636_11270; benzoate/toluate 1,2-dioxygenase subunit beta: QA636_11265.
- o-Toluate => 1,2-Dihydroxy-6-methylcyclohexa-3,5-dienecarboxylate. o-Toluate + Oxygen + NADH + H+ <=> 1,2-Dihydroxy-6-methylcyclohexa-3,5-dienecarboxylate + NAD+ (R05428, EC 1.14.12.-). Catalysed by benzoate/toluate 1,2-dioxygenase subunit alpha: QA636_11270; benzoate/toluate 1,2-dioxygenase subunit beta: QA636_11265.
- m-Methylbenzoate => 1,6-Dihydroxy-5-methylcyclohexa-2,4-dienecarboxylate. m-Methylbenzoate + NADH + Oxygen + H+ <=> 1,6-Dihydroxy-5-methylcyclohexa-2,4-dienecarboxylate + NAD+ (R05665, EC 1.14.12.-). Catalysed by benzoate/toluate 1,2-dioxygenase subunit alpha: QA636_11270; benzoate/toluate 1,2-dioxygenase subunit beta: QA636_11265.
- Naphthalene => cis-1,2-Dihydronaphthalene-1,2-diol. Naphthalene + Oxygen + NADH + H+ <=> cis-1,2-Dihydronaphthalene-1,2-diol + NAD+ (R02968, EC 1.14.12.12). Catalysed by naphthalene 1,2-dioxygenase ferredoxin component: QA636_11260.
- 2-Hydroxy-5-carboxymethylmuconate semialdehyde => 5-Carboxymethyl-2-hydroxymuconate. 2-Hydroxy-5-carboxymethylmuconate semialdehyde + NAD+ + H2O <=> 5-Carboxymethyl-2-hydroxymuconate + NADH + H+ (R04418, EC 1.2.1.60). Catalysed by 5-carboxymethyl-2-hydroxymuconic-semialdehyde dehydrogenase: hpaE (QA636_30545).
- 5-Carboxymethyl-2-hydroxymuconate <=> 5-Carboxy-2-oxohept-3-enedioate (R04379, EC 5.3.3.10). Catalysed by 5-carboxymethyl-2-hydroxymuconate isomerase: QA636_30540.
- 2-Hydroxycyclohexane-1-carbonyl-CoA => 2-Oxocyclohexane-1-carbonyl-CoA. 2-Hydroxycyclohexane-1-carbonyl-CoA + NAD+ <=> 2-Oxocyclohexane-1-carbonyl-CoA + NADH + H+ (R05582, EC 1.1.1.-). Catalysed by 2-hydroxycyclohexanecarboxyl-CoA dehydrogenase: QA636_07295, QA636_32830.
- Phthalate => cis-4,5-Dihydroxycyclohexa-1(6),2-diene-1,2-dicarboxylate. Phthalate + Oxygen + NADH + H+ <=> cis-4,5-Dihydroxycyclohexa-1(6),2-diene-1,2-dicarboxylate + NAD+ (R03630, EC 1.14.12.7). Catalysed by phthalate 4,5-dioxygenase: QA636_27065, QA636_42020.
- 4-Methylcatechol => 3-Methyl-cis,cis-hexadienedioate. 4-Methylcatechol + Oxygen <=> 3-Methyl-cis,cis-hexadienedioate (R05299, EC 1.13.11.1). Catalysed by catechol 1,2-dioxygenase: QA636_26980.
- 3-Methyl-cis,cis-hexadienedioate <=> 3-Methylmuconolactone (R09229, EC 5.5.1.1). Catalysed by muconate cycloisomerase: QA636_26985.
- Toluate => cis-1,2-Dihydroxy-4-methylcyclohexa-3,5-diene-1-carboxylate. Toluate + Oxygen + NADPH + H+ <=> cis-1,2-Dihydroxy-4-methylcyclohexa-3,5-diene-1-carboxylate + NADP+ (R05291, EC 1.14.12.-). Catalysed by benzoate/toluate 1,2-dioxygenase subunit alpha: QA636_11270; benzoate/toluate 1,2-dioxygenase subunit beta: QA636_11265.
- 3,4-Dihydroxybenzoate => 3-Carboxy-cis,cis-muconate. 3,4-Dihydroxybenzoate + Oxygen <=> 3-Carboxy-cis,cis-muconate (R01631, EC 1.13.11.3). Catalysed by protocatechuate 3,4-dioxygenase, alpha subunit: pcaG (QA636_42100), pcaG (QA636_42130); protocatechuate 3,4-dioxygenase, beta subunit: pcaH (QA636_42105), pcaH (QA636_42135).
- 3-Carboxy-cis,cis-muconate => 2-Carboxy-2,5-dihydro-5-oxofuran-2-acetate. 2-Carboxy-2,5-dihydro-5-oxofuran-2-acetate <=> 3-Carboxy-cis,cis-muconate (R03307, EC 5.5.1.2). Catalysed by 3-carboxy-cis,cis-muconate cycloisomerase: QA636_17705, QA636_40910.
- 2-Carboxy-2,5-dihydro-5-oxofuran-2-acetate => 2-Oxo-2,3-dihydrofuran-5-acetate. 2-Carboxy-2,5-dihydro-5-oxofuran-2-acetate <=> 2-Oxo-2,3-dihydrofuran-5-acetate + CO2 (R03470, EC 4.1.1.44). Catalysed by 4-carboxymuconolactone decarboxylase: QA636_03460, QA636_05720, QA636_17695, QA636_19520, QA636_40915, QA636_42330.
- 4-Hydroxybenzoate => 3,4-Dihydroxybenzoate. 4-Hydroxybenzoate + Oxygen + NADPH + H+ <=> 3,4-Dihydroxybenzoate + NADP+ + H2O (R01298, EC 1.14.13.2). Catalysed by p-hydroxybenzoate 3-monooxygenase: pobA (QA636_40480).
- 4-Hydroxybenzoate => 4-Hydroxybenzoyl-CoA. ATP + 4-Hydroxybenzoate + CoA <=> AMP + Diphosphate + 4-Hydroxybenzoyl-CoA (R01300, EC 6.2.1.27). Catalysed by 4-hydroxybenzoate-CoA ligase: QA636_04320.
- Benzoate => (1R,6S)-1,6-Dihydroxycyclohexa-2,4-diene-1-carboxylate. Benzoate + NADPH + H+ + Oxygen <=> (1R,6S)-1,6-Dihydroxycyclohexa-2,4-diene-1-carboxylate + NADP+ (R05622, EC 1.14.12.10). Catalysed by benzoate/toluate 1,2-dioxygenase subunit alpha: QA636_11270; benzoate/toluate 1,2-dioxygenase subunit beta: QA636_11265.
- 2,3-Dihydroxytoluene => 2-Hydroxy-6-keto-2,4-heptadienoate. 2,3-Dihydroxytoluene + Oxygen <=> 2-Hydroxy-6-keto-2,4-heptadienoate (R04089, EC 1.13.11.2). Catalysed by catechol 2,3-dioxygenase: QA636_03455.
- epsilon-Caprolactone => 6-Hydroxyhexanoic acid. epsilon-Caprolactone + H2O <=> 6-Hydroxyhexanoic acid (R03751, EC 3.1.1.17, 3.1.1.83). Catalysed by gluconolactonase: QA636_08750, QA636_09305, QA636_09735, QA636_30635, QA636_31255, QA636_31340; epsilon-lactone hydrolase: QA636_01440, QA636_32825.
- 4-Hydroxyphenylacetate => 3,4-Dihydroxyphenylacetate. 4-Hydroxyphenylacetate + Oxygen + NADH + H+ <=> 3,4-Dihydroxyphenylacetate + NAD+ + H2O (R02698, EC 1.14.14.9). Catalysed by 4-hydroxyphenylacetate 3-monooxygenase: QA636_26965, QA636_27310.
- 3-Vinylcatechol => 2-Hydroxy-6-oxoocta-2,4,7-trienoate. 3-Vinylcatechol + Oxygen <=> 2-Hydroxy-6-oxoocta-2,4,7-trienoate (R05404, EC 1.13.11.2). Catalysed by catechol 2,3-dioxygenase: QA636_03455.
- 2,4-Dichlorophenoxyacetate => 2,4-Dichlorophenol. 2,4-Dichlorophenoxyacetate + 2-Oxoglutarate + Oxygen <=> 2,4-Dichlorophenol + Glyoxylate + Succinate + CO2 (R05419, EC 1.14.11.-). Catalysed by 2,4-dichlorophenoxyacetate dioxygenase: QA636_03225, QA636_39230.
- 2-Chloromaleylacetate => 2-Maleylacetate. 2-Chloromaleylacetate + NADH <=> 2-Maleylacetate + NAD+ + Cl- (R05355, EC 1.3.1.32). Catalysed by maleylacetate reductase: QA636_03240, QA636_08110, QA636_10455.
- 4-Chlorophenoxyacetate => 4-Chlorophenol. 4-Chlorophenoxyacetate + 2-Oxoglutarate + Oxygen <=> 4-Chlorophenol + Glyoxylate + Succinate + CO2 (R05493, EC 1.14.11.-). Catalysed by 2,4-dichlorophenoxyacetate dioxygenase: QA636_03225, QA636_39230.
- (4R,7R)-4-Isopropenyl-7-methyl-2-oxo-oxepanone => (3R)-6-Hydroxy-3-isopropenyl-heptanoate. (4R,7R)-4-Isopropenyl-7-methyl-2-oxo-oxepanone + H2O <=> (3R)-6-Hydroxy-3-isopropenyl-heptanoate (R06390, EC 3.1.1.83). Catalysed by epsilon-lactone hydrolase: QA636_01440, QA636_32825.
- 3-(3-Hydroxyphenyl)propanoic acid => 3-(2,3-Dihydroxyphenyl)propanoate. 3-(3-Hydroxyphenyl)propanoic acid + Oxygen + NADH + H+ <=> 3-(2,3-Dihydroxyphenyl)propanoate + H2O + NAD+ (R06786, EC 1.14.13.127). Catalysed by 3-(3-hydroxy-phenyl)propionate hydroxylase: QA636_02660, QA636_09150.
- Phenylpropanoate => cis-3-(Carboxy-ethyl)-3,5-cyclo-hexadiene-1,2-diol. Phenylpropanoate + Oxygen + NADH + H+ <=> cis-3-(Carboxy-ethyl)-3,5-cyclo-hexadiene-1,2-diol + NAD+ (R06782, EC 1.14.12.19). Catalysed by 3-phenylpropionate/trans-cinnamate dioxygenase ferredoxin reductase component: QA636_07305, QA636_31210.
- 1-Methylnaphthalene => cis-1,2-Dihydroxy-1,2-dihydro-8-methylnaphthalene. 1-Methylnaphthalene + Oxygen + NADH + H+ <=> cis-1,2-Dihydroxy-1,2-dihydro-8-methylnaphthalene + NAD+ (R06909, EC 1.14.12.12). Catalysed by naphthalene 1,2-dioxygenase ferredoxin component: QA636_11260.
- 1-Hydroxymethylnaphthalene => 1-Naphthaldehyde. 1-Hydroxymethylnaphthalene + NAD+ <=> 1-Naphthaldehyde + NADH + H+ (R06917, EC 1.1.1.1). Catalysed by S-(hydroxymethyl)glutathione dehydrogenase / alcohol dehydrogenase: QA636_14495, QA636_29345, QA636_40685; alcohol dehydrogenase, propanol-preferring: QA636_24985, QA636_31405.
- (2-Naphthyl)methanol => 2-Naphthaldehyde. (2-Naphthyl)methanol + NAD+ <=> 2-Naphthaldehyde + NADH + H+ (R06927, EC 1.1.1.1). Catalysed by S-(hydroxymethyl)glutathione dehydrogenase / alcohol dehydrogenase: QA636_14495, QA636_29345, QA636_40685; alcohol dehydrogenase, propanol-preferring: QA636_24985, QA636_31405.
- Nitrobenzene => Catechol. Nitrobenzene + Oxygen + NADH + H+ <=> Catechol + Nitrite + NAD+ (R07706, EC 1.14.12.23). Catalysed by naphthalene 1,2-dioxygenase ferredoxin component: QA636_11260.
- 2-Bromomaleylacetate => 2-Maleylacetate. 2-Bromomaleylacetate + NADH + H+ <=> 2-Maleylacetate + NAD+ + Bromide (R07781, EC 1.3.1.32). Catalysed by maleylacetate reductase: QA636_03240, QA636_08110, QA636_10455.
- 2-Fluorobenzoate => 6-Fluorocyclohexadiene-cis,cis-1,2-diol-1-carboxylate. 2-Fluorobenzoate + NADH + H+ + Oxygen <=> 6-Fluorocyclohexadiene-cis,cis-1,2-diol-1-carboxylate + NAD+ (R08101, EC 1.14.12.10). Catalysed by benzoate/toluate 1,2-dioxygenase subunit alpha: QA636_11270; benzoate/toluate 1,2-dioxygenase subunit beta: QA636_11265.
- 3-Fluorobenzoate => 5-Fluorocyclohexadiene-cis,cis-1,2-diol-1-carboxylate. 3-Fluorobenzoate + NADH + H+ + Oxygen <=> 5-Fluorocyclohexadiene-cis,cis-1,2-diol-1-carboxylate + NAD+ (R08109, EC 1.14.12.10). Catalysed by benzoate/toluate 1,2-dioxygenase subunit alpha: QA636_11270; benzoate/toluate 1,2-dioxygenase subunit beta: QA636_11265.
- 4-Fluorobenzoate => 4-Fluorocyclohexadiene-cis,cis-1,2-diol-1-carboxylate. 4-Fluorobenzoate + NADH + H+ + Oxygen <=> 4-Fluorocyclohexadiene-cis,cis-1,2-diol-1-carboxylate + NAD+ (R08110, EC 1.14.12.10). Catalysed by benzoate/toluate 1,2-dioxygenase subunit alpha: QA636_11270; benzoate/toluate 1,2-dioxygenase subunit beta: QA636_11265.
- 2,4-Dinitrotoluene => 4-Methyl-5-nitrocatechol. 2,4-Dinitrotoluene + NADH + Oxygen + H+ <=> 4-Methyl-5-nitrocatechol + NAD+ + Nitrite (R09233, EC 1.14.12.24). Catalysed by naphthalene 1,2-dioxygenase ferredoxin component: QA636_11260.

Modules complete in this genome:
- Catechol ortho-cleavage, catechol => 3-oxoadipate (M00568)
